EMBL GEMs Collinsella aerofaciens ATCC 25986: Alternate Carbon Metabolism
Organism: Collinsella aerofaciens ATCC 25986
71 reactions and 59 genes.
The model file names no subsystems; reactions are grouped by the subsystem or pathway that their identifiers have in BiGG, VMH, KEGG or MetaCyc, so a group may be only a fragment of its pathway.

- (S)-Propane-1,2-diol [extracellular space] <=> (S)-Propane-1,2-diol [cytosol]. S-Propane-1,2-diol facilitated transport, no gene assigned.
- H+ + L-Lactaldehyde + NADH <=> (S)-Propane-1,2-diol + NAD+ in the cytosol. Lacaldehyde reductase (S-propane-1,2-diol forming) (EC 1.1.1.77), encoded by GXM19_RS10715 or fucO.
- 5-Dehydro-D-gluconate + H+ + NADPH <=> D-Gluconate + NADP+ in the cytosol. 5-dehydro-D-gluconate reductase (EC 1.1.1.69), encoded by GXM19_RS09560.
- Arbutin 6-phosphate + H2O => D-Glucose 6-phosphate + Hydroquinone in the cytosol. Arbutin 6-phosphate glucohydrolase (EC 3.2.1.86), encoded by WP_082222971.1.
- Fructoselysine Phosphate + H2O <=> D-Glucose 6-phosphate + L-Lysine in the cytosol. Fructoselysine phosphate deglycase, encoded by GXM19_RS06900.
- D-Glucose 1-phosphate <=> D-Glucose 6-phosphate in the cytosol. Phosphoglucomutase (EC 5.4.2.5), encoded by WP_006234365.1 or glmM or glmM or WP_006235726.1 or gpmI.
- N-acetylmuramate 6-phosphate + H2O => N-Acetyl-D-glucosamine 6-phosphate + D-Lactate in the cytosol. N-acetylmuramate 6-phosphate hydrolase (EC 4.2.1.126), encoded by murQ.
- N-Acetyl-D-glucosamine 6-phosphate + H2O => Acetate + D-Glucosamine 6-phosphate in the cytosol. N-acetylglucosamine-6-phosphate deacetylase (EC 3.5.1.25), encoded by nagA.
- D-Glucosamine 6-phosphate + H2O => D-Fructose 6-phosphate + Ammonium in the cytosol. Glucosamine-6-phosphate deaminase (EC 3.5.99.6), encoded by nagB or GXM19_RS06475.
- D-Fructose 6-phosphate + H2O => D-Fructose + Phosphate in the cytosol. D-fructose 6-phosphate phosphatase, encoded by GXM19_RS01510 or GXM19_RS05000.
- ATP + D-Fructose => ADP + D-Fructose 6-phosphate + H+ in the cytosol. Hexokinase (D-fructose:ATP) (EC 2.7.1.4), encoded by GXM19_RS04070.
- D-Mannose 6-phosphate <=> D-Fructose 6-phosphate in the cytosol. Mannose-6-phosphate isomerase (EC 5.3.1.8), encoded by WP_006235924.1.
- N-Acetyl-D-mannosamine 6-phosphate <=> N-Acetyl-D-glucosamine 6-phosphate in the cytosol. N-acetylmannosamine 6-phosphate epimerase (EC 5.1.3.9), encoded by GXM19_RS00290.
- D-Glyceraldehyde + H+ + NADH <=> Glycerol + NAD+ in the cytosol. Alcohol dehydrogenase (glycerol) (EC 1.1.1.72), encoded by GXM19_RS10710.
- Glycerol + NAD+ => Dihydroxyacetone + H+ + NADH in the cytosol. Glycerol dehydrogenase (EC 1.1.1.6), encoded by GXM19_RS09915 or GXM19_RS09905.
- ATP + Glycerol => ADP + Glycerol 3-phosphate + H+ in the cytosol. Glycerol kinase (EC 2.7.1.30), encoded by glpK.
- Glycerol 3-phosphate + NADP+ <=> Dihydroxyacetone phosphate + H+ + NADPH in the cytosol. Glycerol-3-phosphate dehydrogenase (NADP) (EC 1.1.1.94), encoded by GXM19_RS02785.
- D-Tagatose 1,6-biphosphate <=> Dihydroxyacetone phosphate + Glyceraldehyde 3-phosphate in the cytosol. Tagatose-bisphosphate aldolase (EC 4.1.2.40), no gene assigned.
- Glycerol 3-phosphate + H2O => Glycerol + Phosphate in the cytosol. Glycerol-3-phosphatase (EC 3.1.3.21), encoded by GXM19_RS01510 or GXM19_RS05000.
- NAD+ + Butanol <=> Butanal + H+ + NADH in the cytosol. Alcohol dehydrogenase (butanol) (EC 1.1.1, 1.1.1.-), encoded by GXM19_RS10710 or adhE.
- D-Altronate => 2-Dehydro-3-deoxy-D-gluconate + H2O in the cytosol. Altronate hydrolase (EC 4.2.1.7), encoded by GXM19_RS09505.
- 2-Dehydro-3-deoxy-D-gluconate + ATP => 2-Dehydro-3-deoxy-D-gluconate 6-phosphate + ADP + H+ in the cytosol. 2-dehydro-3-deoxygluconokinase (EC 2.7.1.45), encoded by GXM19_RS09625.
- L-Arginine + H2O => L-Citrulline + Ammonium in the cytosol. Arginine deiminase (EC 3.5.3.6), encoded by arcA.
- H2O + Cyclic diguanosine monophosphate => H+ + 5-Phosphoguanylyl(3->5)guanosine in the cytosol. 3,5-cyclic-nucleotide phosphodiesterase, encoded by GXM19_RS10575 or GXM19_RS06065.
- Cytidine + H2O => Cytosine + D-Ribose in the cytosol. Cytidine hydrolase (EC 3.2.2.8), encoded by GXM19_RS08455.
- ATP + D-Ribose => ADP + H+ + Alpha-D-Ribose 5-phosphate in the cytosol. Ribokinase (EC 2.7.1.15), encoded by GXM19_RS08450.
- Alpha-D-Ribose 1-phosphate <=> Alpha-D-Ribose 5-phosphate in the cytosol. Phosphopentomutase (EC 5.4.2, 5.4.2.2, 5.4.2.7), encoded by WP_006235726.1.
- H2O + Alpha-D-Ribose 5-phosphate => Phosphate + D-Ribose in the cytosol. Ribose 5-phosphate phosphatase, encoded by GXM19_RS01510 or GXM19_RS05000.
- H2O + Sucrose 6-phosphate => D-Fructose + D-Glucose 6-phosphate in the cytosol. Beta-fructofuranosidase (EC 3.2.1.26), encoded by GXM19_RS02015 or WP_006234866.1.
- ATP + D-Fructose 1-phosphate => ADP + D-Fructose 1,6-bisphosphate + H+ in the cytosol. Fructose-1-phosphate kinase (EC 2.7.1.56), encoded by GXM19_RS02365 or GXM19_RS02360.
- Psicoselysine <=> Fructoselysine in the cytosol. Fructoselysine 3-epimerase, encoded by GXM19_RS00680.
- ATP + Fructoselysine => ADP + Fructoselysine Phosphate + H+ in the cytosol. Fructoselysine Kinase, encoded by frlD.
- Beta D-Galactose => D-Galactose in the periplasm. Aldose-1-epimerase (EC 5.1.3.3), encoded by GXM19_RS06420.
- H2O + Melibiose => D-Galactose + D-Glucose in the cytosol. A-galactosidase (melibiose) (EC 3.2.1.22), encoded by GXM19_RS05535.
- ATP + D-Galactose <=> ADP + Alpha-D-Galactose 1-phosphate + H+ in the cytosol. Galactokinase (EC 2.7.1.6), encoded by WP_006234837.1.
- Alpha-D-Galactose 1-phosphate + UDPglucose <=> D-Glucose 1-phosphate + UDPgalactose in the cytosol. UDPglucose--hexose-1-phosphate uridylyltransferase (EC 2.7.7.12), no gene assigned.
- Maltopentaose + Phosphate <=> D-Glucose 1-phosphate + Maltotetraose in the cytosol. Maltodextrin phosphorylase (maltopentaose) (EC 2.4.1.1), encoded by WP_006235867.1.
- Maltohexaose + Phosphate <=> D-Glucose 1-phosphate + Maltopentaose in the cytosol. Maltodextrin phosphorylase (maltohexaose) (EC 2.4.1.1), encoded by WP_006235867.1.
- Maltoheptaose + Phosphate <=> D-Glucose 1-phosphate + Maltohexaose in the cytosol. Maltodextrin phosphorylase (maltoheptaose) (EC 2.4.1.1), encoded by WP_006235867.1.
- Maltose + Maltohexaose => D-Glucose + Maltoheptaose in the cytosol. Amylomaltase (maltohexaose) (EC 2.4.1.25), encoded by WP_006235868.1.
- H2O + Maltoheptaose => D-Glucose + Maltohexaose in the cytosol. Maltodextrin glucosidase (maltoheptaose) (EC 3.2.1.20), encoded by GXM19_RS05535.
- H2O + Maltohexaose => D-Glucose + Maltopentaose in the cytosol. Maltodextrin glucosidase (maltohexaose) (EC 3.2.1.20), encoded by GXM19_RS05535.
- Maltose + Maltopentaose => D-Glucose + Maltohexaose in the cytosol. Amylomaltase (maltopentaose) (EC 2.4.1.25), encoded by WP_006235868.1.
- H2O + Maltopentaose => D-Glucose + Maltotetraose in the cytosol. Maltodextrin glucosidase (maltopentaose) (EC 3.2.1.74), encoded by GXM19_RS05535.
- Maltose + Maltotetraose => D-Glucose + Maltopentaose in the cytosol. Amylomaltase (maltotetraose) (EC 2.4.1.25), encoded by WP_006235868.1.
- H2O + Maltotetraose => D-Glucose + Maltotriose in the cytosol. Maltodextrin glucosidase (maltotetraose), encoded by GXM19_RS05535.
- Maltose + Maltotriose => D-Glucose + Maltotetraose in the cytosol. Amylomaltase (maltotriose) (EC 2.4.1.25), encoded by WP_006235868.1.
- H2O + Maltotriose => D-Glucose + Maltose in the cytosol. Maltodextrin glucosidase (maltotriose) (EC 3.2.1.20), encoded by GXM19_RS05535.
- UDPglucose <=> UDPgalactose in the cytosol. UDPglucose 4-epimerase (EC 5.1.3.2), encoded by galE.
- D-Glucuronate <=> D-Fructuronate in the cytosol. Glucuronate isomerase (D-glucuronate) (EC 5.3.1.12), encoded by uxaC.
- D-Galacturonate <=> D-Tagaturonate in the cytosol. Glucuronate isomerase (D-galacturonate) (EC 5.3.1.12), encoded by uxaC.
- D-Altronate + NAD+ <=> H+ + NADH + D-Tagaturonate in the cytosol. Tagaturonate reductase (EC 1.1.1.58), encoded by GXM19_RS09500.
- H+ + Hydroxypyruvate + NADH => (R)-Glycerate + NAD+ in the cytosol. Hydroxypyruvate reductase (NADH) (EC 1.1.1.81), encoded by GXM19_RS06085.
- Myo-Inositol + NADP+ <=> H+ + NADPH + 2-Inosose in the cytosol. Ketoinositol reductase, no gene assigned.
- H2O + L-Lactaldehyde + NAD+ => 2 H+ + L-Lactate + NADH in the cytosol. Lactaldehyde dehydrogenase (EC 1.2.1.22), encoded by adhE.
- Methylisocitrate <=> Pyruvate + Succinate in the cytosol. Methylisocitrate lyase (EC 4.1.3.30), no gene assigned.
- 2-Oxobutanoate + CoA => Formate + Propanoyl-CoA in the cytosol. 2-Oxobutanoate formate lyase (EC 2.3.1.54), encoded by pflB or (pflB and pflA).
- H2O + Oxaloacetate + Propanoyl-CoA => 2-Methylcitrate + CoA + H+ in the cytosol. 2-methylcitrate synthase (EC 2.3.3.5), encoded by GXM19_RS04990.
- Phosphate + Propanoyl-CoA => CoA + Propanoyl phosphate in the cytosol. Phosphate acetyltransferase (EC 2.3.1.8), encoded by pta.
- ADP + Propanoyl phosphate <=> ATP + Propionate (n-C3:0) in the cytosol. Propionate kinase (EC 2.7.2.15), encoded by GXM19_RS00920 or GXM19_RS00915.
- ATP + CoA + Propionate (n-C3:0) => ADP + Phosphate + Propanoyl-CoA in the cytosol. Acetate-CoA ligase (ADP-forming) (EC 6.2.1.13), no gene assigned.
- ATP + D-Tagatose 6-phosphate => ADP + H+ + D-Tagatose 1,6-biphosphate in the cytosol. Phosphofructokinase (EC 2.7.1.56), encoded by GXM19_RS06455.
- 2-Phosphoglycolate + H2O => Glycolate + Phosphate in the cytosol. Phosphoglycolate phosphatase (EC 3.1.3.18), encoded by GXM19_RS06275 or WP_006235232.1 or WP_006235422.1 or GXM19_RS07535.
- Glycolate + Ubiquinone-8 => Glyoxylate + Ubiquinol-8 in the cytosol. Glycolate oxidase, no gene assigned.
- D-Mannose 1-phosphate <=> D-Mannose 6-phosphate in the cytosol. Phosphomannomutase (EC 5.4.2.8), encoded by glmM or GXM19_RS07665 or WP_006235726.1.
- H2O + D-Mannose 6-phosphate => D-Mannose + Phosphate in the cytosol. Mannose 6-phosphate phosphatase, encoded by GXM19_RS01510 or GXM19_RS05000.
- 2-Deoxy-D-ribose 1-phosphate <=> 2-Deoxy-D-ribose 5-phosphate in the cytosol. Phosphopentomutase 2 (deoxyribose) (EC 5.4.2.7), no gene assigned.
- 2-Deoxy-D-ribose 5-phosphate => Acetaldehyde + Glyceraldehyde 3-phosphate in the cytosol. Deoxyribose-phosphate aldolase (EC 4.1.2.4), encoded by deoC.
- Acetaldehyde + H2O + NAD+ => Acetate + 2 H+ + NADH in the cytosol. Aldehyde dehydrogenase (acetaldehyde, NAD) (EC 1.2.1.5), encoded by GXM19_RS10715.
- H2O + Sucrose => D-Fructose + D-Glucose in the cytosol. Sucrose hydrolyzing enzyme (EC 3.2.1.48), encoded by WP_006234866.1.
- H2O + Uridine => D-Ribose + Uracil in the cytosol. Uridine hydrolase (EC 3.2.2.3), encoded by GXM19_RS08455.